Arginine and proline metabolism in Streptococcus pneumoniae (strain ST556)
Subsystem of Path2Models BMID000000142263, a genome-scale metabolic model of Streptococcus pneumoniae (strain ST556). It holds 25 reactions and 14 genes.
The model assigns no subsystems; reactions are grouped by the KEGG pathway of their KEGG reaction, so a group may be only a fragment of its pathway. Arrows are two-way because the pipeline did not curate directions.

- H(+) + diphosphate(3-) + AMP + (N(omega)-L-arginino)succinate(1-) <-> L-citrulline zwitterion + ATP + L-aspartate(1-) in the intracellular. L-Citrulline:L-aspartate ligase (AMP-forming) (EC 6.3.4.5), encoded by MYY_0184.
- H(+) + L-citrulline zwitterion + phosphate <-> L-ornithinium(1+) + carbamoyl phosphate(2-) in the intracellular. Carbamoyl-phosphate:L-ornithine carbamoyltransferase (EC 2.1.3.3), encoded by MYY_2068.
- 2 H(+) + carbamoyl phosphate(2-) + ADP <-> CO(2) + NH4(+) + ATP in the intracellular. ATP:carbamate phosphotransferase (EC 2.7.2.2), encoded by MYY_2069.
- 2 H(+) + N-carbamoylputrescinium(1+) + H2O <-> putrescine + CO(2) + NH4(+) in the intracellular. N-Carbamoylputrescine amidohydrolase (EC 3.5.1.53), encoded by MYY_1277.
- H(+) + carboxyspermidine <-> spermidine(3+) + CO(2) in the intracellular. carboxyspermidine carboxy-lyase (spermidine-forming) (EC 4.1.1.-, 4.1.1.96), encoded by MYY_1279.
- H(+) + carboxynorspermidine <-> CO(2) + bis(3-azaniumylpropyl)azanium in the intracellular. carboxynorspermidine carboxy-lyase (norspermidine-forming) (EC 4.1.1.-, 4.1.1.96), encoded by MYY_1279.
- 3 H(+) + carbamoyl phosphate(2-) + 2 ADP + phosphate <-> CO(2) + NH4(+) + H2O + 2 ATP in the intracellular. Carbon-dioxide:ammonia ligase (ADP-forming,carbamate-phosphorylating) (EC 6.3.4.16), encoded by MYY_2069.
- H2O + NADP(+) + L-glutamate <-> H(+) + NH4(+) + 2-oxoglutarate + NADPH in the intracellular. L-Glutamate:NADP+ oxidoreductase (deaminating) (EC 1.4.1.13, 1.4.1.2, 1.4.1.3, 1.4.1.4), encoded by MYY_0937.
- H2O + NAD(+) + L-glutamate <-> H(+) + NADH(2-) + NH4(+) + 2-oxoglutarate in the intracellular. L-glutamate:NAD+ oxidoreductase (deaminating) (EC 1.4.1.2, 1.4.1.3, 1.4.1.4), encoded by MYY_0937.
- H(+) + H(+) + NADH(2-) + (S)-1-pyrroline-5-carboxylate <-> L-proline + NAD(+) in the intracellular. L-Proline:NAD+ 5-oxidoreductase (EC 1.5.1.2, 1.5.99.8), encoded by MYY_1267.
- H(+) + H(+) + NADH(2-) + 1-pyrroline-3-hydroxy-5-carboxylate <-> NAD(+) + trans-4-hydroxy-L-proline zwitterion in the intracellular. trans-4-Hydroxy-L-proline:NAD+ 5-oxidoreductase (EC 1.5.1.12, 1.5.1.2), encoded by MYY_1267.
- H(+) + H(+) + NADPH + 1-pyrroline-3-hydroxy-5-carboxylate <-> NADP(+) + trans-4-hydroxy-L-proline zwitterion in the intracellular. trans-4-Hydroxy-L-proline:NADP+ 5-oxidoreductase (EC 1.5.1.12, 1.5.1.2), encoded by MYY_1267.
- H(+) + FADH2 + 1-pyrroline-3-hydroxy-5-carboxylate <-> trans-4-hydroxy-L-proline zwitterion + FAD in the intracellular. trans-4-Hydroxy-L-proline:(acceptor) oxidoreductase (EC 1.5.-.-, 1.5.1.12, 1.5.99.8), encoded by MYY_1267.
- 2 H(+) + (S)-1-pyrroline-5-carboxylate + NADPH <-> L-proline + NADP(+) in the intracellular. L-Proline:NADP+ 5-oxidoreductase (EC 1.5.1.2), encoded by MYY_1267.
- H(+) + L-gamma-glutamyl phosphate(2-) + NADPH <-> L-glutamic 5-semialdehyde zwitterion + NADP(+) + phosphate in the intracellular. L-glutamate-5-semialdehyde:NADP+ 5-oxidoreductase (phosphorylating) (EC 1.2.1.41), encoded by MYY_1268.
- 4 H2O + 2 L-citrulline zwitterion + 2 nitric oxide + 3 NADP(+) <-> H(+) + 4 dioxygen + 3 NADPH + 2 L-argininium(1+) in the intracellular. L-Arginine,NADPH:oxygen oxidoreductase (nitric-oxide-forming) (EC 1.14.13.165, 1.14.13.39), encoded by MYY_2067.
- H2O + L-argininium(1+) <-> NH4(+) + L-citrulline zwitterion in the intracellular. L-Arginine iminohydrolase (EC 3.5.3.15, 3.5.3.6), encoded by MYY_2067.
- H(+) + L-glutamine zwitterion + ADP + phosphate <-> NH4(+) + ATP + L-glutamate in the intracellular. L-Glutamate:ammonia ligase (ADP-forming) (EC 6.3.1.2), encoded by MYY_0568.
- ATP + L-glutamate <-> L-gamma-glutamyl phosphate(2-) + ADP in the intracellular. ATP:L-glutamate 5-phosphotransferase (EC 2.7.2.11), encoded by MYY_1269.
- H2O + L-glutamine zwitterion <-> NH4(+) + L-glutamate in the intracellular. L-Glutamine amidohydrolase (EC 1.4.1.13, 1.4.7.1, 3.5.1.2, 3.5.1.38, 4.3.3.6, 6.3.5.4, 6.3.5.5), encoded by MYY_0568.
- H2O + agmatinium(2+) <-> N-carbamoylputrescinium(1+) + NH4(+) in the intracellular. Agmatine iminohydrolase (EC 3.5.3.12), encoded by MYY_1278.
- H(+) + AH2 + (S)-1-pyrroline-5-carboxylate <-> L-proline + an oxidized electron acceptor in the intracellular. L-proline:(acceptor) oxidoreductase (EC 1.5.99.8), encoded by MYY_1267.
- H(+) + spermidine(3+) + 5'-S-methyl-5'-thioadenosine <-> putrescine + S-adenosylmethioninaminium in the intracellular. S-adenosylmethioninamine:putrescine 3-aminopropyltransferase (EC 2.5.1.16), encoded by MYY_1281.
- H(+) + 5'-S-methyl-5'-thioadenosine + spermine(4+) <-> spermidine(3+) + S-adenosylmethioninaminium in the intracellular. S-adenosylmethioninamine:spermidine 3-aminopropyltransferase (EC 2.5.1.16, 2.5.1.22), encoded by MYY_1281.
- pyruvate + glyoxylate <-> D-4-hydroxy-2-oxoglutarate in the intracellular. D-4-Hydroxy-2-oxoglutarate glyoxylate-lyase (EC 4.1.1.3, 4.1.2.14, 4.1.3.16), encoded by MYY_0399.

Genes: MYY_2069, MYY_0184, MYY_0937, MYY_0568, MYY_1281, MYY_2068, MYY_1267, MYY_0399, MYY_1278, MYY_1277, MYY_1269, MYY_1268, MYY_2067, MYY_1279